Model Exported from COBRA Toolbox (LucianaMartins26/DielModels): Glycolysis / Gluconeogenesis
Organism: an organism or community that the file does not name
29 reactions and 137 genes.
The model file names no subsystems; reactions are grouped by the subsystem or pathway that their identifiers have in BiGG, VMH, KEGG or MetaCyc, so a group may be only a fragment of its pathway.

1. alpha-D-Glucose 1-phosphate 1,6-phosphomutase (R00959)
   D_Glucose 1_phosphate <=> alpha_D_Glucose 6_phosphate  (cytosol)
   Genes: 102585015 and 102579912 and 102583854 and 102593173

2. alpha-D-Glucose 6-phosphate ketol-isomerase (R02739)
   alpha_D_Glucose 6_phosphate <=> beta_D_Glucose 6_phosphate  (cytosol)
   Genes: (102594813 and 102580708 and 102600001 and 102597354 and 102592943 and 102584885) or (102585856 and 102577825)

3. beta-D-Glucose 6-phosphate ketol-isomerase (R03321)
   beta_D_Glucose 6_phosphate <=> beta_D_Fructose 6_phosphate  (cytosol)
   Genes: 102585856 and 102577825

4. RXN-6182 (R02740)
   alpha_D_Glucose 6_phosphate <=> beta_D_Fructose 6_phosphate  (cytosol)
   Genes: 102585856 and 102577825

5. 6-phosphofructokinase (R04779)
   ATP + beta_D_Fructose 6_phosphate => ADP + beta_D_Fructose 1,6_bisphosphate  (cytosol)
   Genes: 102597696 and 102581441 and 102595575 and 102581128 and 102593810 and 102586088 and 102590756 and 102601740

6. 1,6-Diphosphofructose aldolase (R01070)
   beta_D_Fructose 1,6_bisphosphate <=> Glycerone phosphate + D_Glyceraldehyde 3_phosphate  (cytosol)
   Genes: 102577529 and 102577738 and 102577842 and 102606020 and 102577880 and 102577677 and 102577667 and 102580344

7. D-Glyceraldehyde-3-phosphate ketol-isomerase (R01015)
   D_Glyceraldehyde 3_phosphate => Glycerone phosphate  (cytosol)
   Genes: 102587260 and 102601486 and 102577900 and 102583463

8. D-Glyceraldehyde-3-phosphate:NAD+ oxidoreductase(phosphorylating) (R01061)
   NAD+ + Orthophosphate + D_Glyceraldehyde 3_phosphate <=> NADH + H+ + 3_Phospho_D_glyceroyl phosphate  (cytosol)
   Genes: 102605742 and 102589564 and 102592694 and 102577868 and 102583988

9. D-Glyceraldehyde-3-phosphate:NADP+ oxidoreductase(phosphorylating) (R01063)
   NADP+ + Orthophosphate + D_Glyceraldehyde 3_phosphate <=> H+ + NADPH + 3_Phospho_D_glyceroyl phosphate  (cytosol)
   Genes: 102606161 and 102605252 and 102587206

10. D-glyceraldehyde 3-phosphate:NADP+ oxidoreductase (R01058)
   H2O + NADP+ + D_Glyceraldehyde 3_phosphate => H+ + NADPH + 3_Phospho_D_glycerate  (cytosol)
   Genes: 102593215

11. ATP:3-phospho-D-glycerate 1-phosphotransferase (R01512)
   ATP + 3_Phospho_D_glycerate => ADP + 3_Phospho_D_glyceroyl phosphate  (cytosol)
   Genes: 102606065 and 102605730 and 102602623 and 102577647

12. D-fructose 1,6-diphosphatase (R04780)
   H2O + beta_D_Fructose 1,6_bisphosphate => Orthophosphate + beta_D_Fructose 6_phosphate  (cytosol)
   Genes: 102590424 and 102590778 and 102588370 and 102588954 and 102599458 and 102577434

13. (S)-Lactate:NAD+ oxidoreductase (R00703)
   NAD+ + (S)_Lactate <=> NADH + H+ + Pyruvate  (cytosol)
   Genes: 102604318 and 102577778

14. ATP:pyruvate O2-phosphotransferase (R00200)
   Pyruvate + ATP <=> ADP + Phosphoenolpyruvate  (cytosol)
   Genes: 102601765 and 102581596 and 102601328 and 102597674 and 102604947 and 102600537 and 102596468 and 102593181 and 102582462 and 102579422

15. ATP:oxaloacetate carboxy-lyase (transphosphorylating) (R00341)
   ATP + Oxaloacetate <=> ADP + CO2 + Phosphoenolpyruvate  (cytosol)
   Genes: 102578647 and 102596191

16. 2-Phospho-D-glycerate hydro-lyase (R00658)
   2_Phospho_D_glycerate <=> H2O + Phosphoenolpyruvate  (cytosol)
   Genes: 102595588 and 102602244 and 102581539 and 102595943

17. pyruvate:thiamin diphosphate acetaldehydetransferase (R00014)
   Pyruvate + Thiamin diphosphate <=> CO2 + 2_(alpha_Hydroxyethyl)thiamine diphosphate  (cytosol)
   Genes: (102594416 and 102583771 and 102606109 and 102601242) or (102602262 and 102604284 and 102602122 and 102588815 and 102588566) or (102594418 and 102578941 and 102593029 and 102594081) or (102588606 and 102595762 and 102594064) or (102600503 and 102581549)

18. rxn00544 (R00755)
   2_(alpha_Hydroxyethyl)thiamine diphosphate => Acetaldehyde + Thiamin diphosphate  (cytosol)
   Genes: 102594418 and 102578941 and 102593029 and 102594081

19. Acetaldehyde:NAD+ oxidoreductase (R00710)
   H2O + NAD+ + Acetaldehyde <=> NADH + H+ + Acetate  (cytosol)
   Genes: (102591315 and 102591095 and 102587253 and 102601322 and 102588058 and 102597448 and 102594797 and 102596127) or 102598345

20. Acetate:CoA ligase (AMP-forming) (R00235)
   ATP + CoA + Acetate => AMP + Diphosphate + Acetyl_CoA  (cytosol)
   Genes: 102581384 and 102594153

21. acetyl-CoA:enzyme N6-(dihydrolipoyl)lysine S-acetyltransferase (R02569)
   Acetyl_CoA + Enzyme N6_(dihydrolipoyl)lysine <=> CoA + [Dihydrolipoyllysine_residue acetyltransferase] S_acetyldihydrolipoyllysine  (cytosol)
   Genes: 102579301 and 102589456 and 102583674 and 102592754

22. 2-(alpha-Hydroxyethyl)thiamine diphosphate:lipoamide (R03270)
   Enzyme N6_(lipoyl)lysine + 2_(alpha_Hydroxyethyl)thiamine diphosphate <=> [Dihydrolipoyllysine_residue acetyltransferase] S_acetyldihydrolipoyllysine + Thiamin diphosphate  (cytosol)
   Genes: (102594416 and 102583771 and 102606109 and 102601242) or (102602262 and 102604284 and 102602122 and 102588815 and 102588566)

23. Ethanol:NAD+ oxidoreductase (R00754)
   NAD+ + Ethanol <=> NADH + H+ + Acetaldehyde  (cytosol)
   Genes: (102599478 and 102585018) or (102583926 and 102584141 and 102589498 and 102581826 and 102583366 and 102577476 and 102583816 and 102591308) or (102577519 and 102597889 and 107060714)

24. 2-Phospho-D-glycerate 2,3-phosphomutase (R01518)
   2_Phospho_D_glycerate => 3_Phospho_D_glycerate  (cytosol)
   Genes: (102578340 and 102593705 and 102581345) or 102577561 or (102592733 and 102599697)

25. alpha-D-Glucose 1-epimerase (R01602)
   alpha_D_Glucose <=> beta_D_Glucose  (cytosol)
   Genes: 102590459 and 102590807 and 102593955 and 102585025 and 102590141

26. ATP:D-glucose 6-phosphotransferase (R01600)
   ATP + beta_D_Glucose => ADP + beta_D_Glucose 6_phosphate  (cytosol)
   Genes: 102577690 and 102580689 and 102577859 and 102584320 and 102604144 and 102605773

27. ATP:alpha-D-glucose 6-phosphotransferase (R01786)
   ATP + alpha_D_Glucose => ADP + alpha_D_Glucose 6_phosphate  (cytosol)
   Genes: 102577690 and 102580689 and 102577859 and 102584320 and 102604144 and 102605773

28. enzyme N6-(dihydrolipoyl)lysine:NAD+ oxidoreductase (R07618)
   NAD+ + Enzyme N6_(dihydrolipoyl)lysine <=> NADH + H+ + Enzyme N6_(lipoyl)lysine  (cytosol)
   Genes: 102602804 and 102599296 and 102605442 and 102577866 and 107062163

29. alpha-D-Glucose 1-phosphate 1,6-phosphomutase (R08639)
   D_Glucose 1_phosphate <=> D_Glucose 6_phosphate  (cytosol)
   Genes: 102585015 and 102579912 and 102583854 and 102593173